One subsystem of 139 (SBRG/bigg_models), a genome-scale metabolic model of an organism or community that the file does not name: 271 reactions and 7 genes (part 2 of 2).

134. Glycerol-3-phosphate transport via diffusion (extracellular to periplasm)
   Glycerol 3-phosphate [extracellular] ⇌ Glycerol 3-phosphate [periplasm]
   Genes: ECO111_0303 or ECO111_0997 or ECO111_1769 or ECO111_2952

135. D-glycerate transport via diffusion (extracellular to periplasm)
   (R)-Glycerate [extracellular] ⇌ (R)-Glycerate [periplasm]
   Genes: ECO111_0303 or ECO111_0997 or ECO111_1769 or ECO111_2952

136. Glycolate transport via diffusion (extracellular to periplasm)
   Glycolate [extracellular] ⇌ Glycolate [periplasm]
   Genes: ECO111_0303 or ECO111_0997 or ECO111_1769 or ECO111_2952

137. Glycerol transport via diffusion (extracellular to periplasm)
   Glycerol [extracellular] ⇌ Glycerol [periplasm]
   Genes: ECO111_0303 or ECO111_0997 or ECO111_1769 or ECO111_2952

138. Glycine transport via diffusion (extracellular to periplasm)
   Glycine [extracellular] ⇌ Glycine [periplasm]
   Genes: ECO111_0303 or ECO111_0997 or ECO111_1769 or ECO111_2952

139. GMP transport via diffusion (extracellular to periplasm)
   GMP [extracellular] ⇌ GMP [periplasm]
   Genes: ECO111_1769 or ECO111_2952 or ECO111_0303 or ECO111_0997

140. Guanosine transport via diffusion (extracellular to periplasm)
   Guanosine [extracellular] ⇌ Guanosine [periplasm]
   Genes: ECO111_0303 or ECO111_0997 or ECO111_1769 or ECO111_2952

141. Glutathione (ox) transport via diffusion (extracellular to periplasm)
   Oxidized glutathione [extracellular] ⇌ Oxidized glutathione [periplasm]
   Genes: ECO111_0303 or ECO111_0997 or ECO111_1769 or ECO111_2952

142. Glutathione transport via diffusion (extracellular to periplasm)
   Reduced glutathione [extracellular] ⇌ Reduced glutathione [periplasm]
   Genes: ECO111_0303 or ECO111_0997 or ECO111_1769 or ECO111_2952

143. GTP transport via diffusion (extracellular to periplasm)
   GTP [extracellular] ⇌ GTP [periplasm]
   Genes: ECO111_0303 or ECO111_0997 or ECO111_1769 or ECO111_2952

144. Hydrogen peroxide transport via diffusion (external)
   Hydrogen peroxide [extracellular] ⇌ Hydrogen peroxide [periplasm]
   Genes: ECO111_0303 or ECO111_0997 or ECO111_1769 or ECO111_2952

145. H2O transport via diffusion (extracellular to periplasm)
   H2O [extracellular] ⇌ H2O [periplasm]
   Genes: ECO111_1025 or ECO111_4695 or ECO111_2952 or ECO111_0303 or ECO111_1704 or ECO111_1769 or ECO111_0997 (can also be spontaneous)

146. H2s transport via diffusion (extracellular to periplasm)
   Hydrogen sulfide [extracellular] ⇌ Hydrogen sulfide [periplasm]
   Genes: ECO111_0303 or ECO111_0997 or ECO111_1769 or ECO111_2952

147. Hydrogen transport via diffusion (extracellular to periplasm)
   H2 [extracellular] ⇌ H2 [periplasm]
   Genes: ECO111_0303 or ECO111_0997 or ECO111_1769 or ECO111_2952

148. 3-hydroxycinnamic acid transport via diffusion (extracellular to periplasm)
   3-hydroxycinnamic acid [extracellular] ⇌ 3-hydroxycinnamic acid [periplasm]
   Genes: ECO111_0303 or ECO111_0997 or ECO111_1769 or ECO111_2952

149. Mercury (Hg+2) transport via diffusion (extracellular to periplasm)
   Hg2+ [extracellular] ⇌ Hg2+ [periplasm]
   Genes: ECO111_0303 or ECO111_0997 or ECO111_1769 or ECO111_2952

150. L-histidine transport via diffusion (extracellular to periplasm)
   L-Histidine [extracellular] ⇌ L-Histidine [periplasm]
   Genes: ECO111_0303 or ECO111_0997 or ECO111_1769 or ECO111_2952

151. L-homoserine transport via diffusion (extracellular to periplasm)
   L-Homoserine [extracellular] ⇌ L-Homoserine [periplasm]
   Genes: ECO111_0303 or ECO111_0997 or ECO111_1769 or ECO111_2952

152. 3-(3-hydroxyphenyl)propionate transport via diffusion (extracellular to periplasm)
   3-(3-hydroxy-phenyl)propionate [extracellular] ⇌ 3-(3-hydroxy-phenyl)propionate [periplasm]
   Genes: ECO111_0997 or ECO111_1769 or ECO111_2952 or ECO111_0303

153. Hexanoate transport via diffusion (extracellular to periplasm)
   Hexanoate (n-C6:0) [extracellular] ⇌ Hexanoate (n-C6:0) [periplasm]
   Genes: ECO111_2952 or ECO111_0303 or ECO111_0997 or ECO111_1769

154. Hypoxanthine transport via diffusion (extracellular to periplasm)
   Hypoxanthine [extracellular] ⇌ Hypoxanthine [periplasm]
   Genes: ECO111_0303 or ECO111_0997 or ECO111_1769 or ECO111_2952

155. Proton transport via diffusion (extracellular to periplasm)
   H+ [extracellular] ⇌ H+ [periplasm]
   Genes: ECO111_0997 or ECO111_1769 or ECO111_2952 or ECO111_0303

156. L-idonate transport via diffusion (extracellular to periplasm)
   L-Idonate [extracellular] ⇌ L-Idonate [periplasm]
   Genes: ECO111_0303 or ECO111_0997 or ECO111_1769 or ECO111_2952

157. L-isoleucine transport via diffusion (extracellular to periplasm)
   L-Isoleucine [extracellular] ⇌ L-Isoleucine [periplasm]
   Genes: ECO111_0303 or ECO111_0997 or ECO111_1769 or ECO111_2952

158. IMP transport via diffusion (extracellular to periplasm)
   IMP [extracellular] ⇌ IMP [periplasm]
   Genes: ECO111_0303 or ECO111_0997 or ECO111_1769 or ECO111_2952

159. Indole transport via diffusion (extracellular to periplasm)
   Indole [extracellular] ⇌ Indole [periplasm]
   Genes: ECO111_0303 or ECO111_0997 or ECO111_1769 or ECO111_2952

160. Inositol transport via diffusion (extracellular to periplasm)
   myo-Inositol [extracellular] ⇌ myo-Inositol [periplasm]
   Genes: ECO111_0303 or ECO111_0997 or ECO111_1769 or ECO111_2952

161. Isethionate transport via diffusion (extracellular to periplasm)
   Isethionic acid [extracellular] ⇌ Isethionic acid [periplasm]
   Genes: ECO111_0303 or ECO111_0997 or ECO111_1769 or ECO111_2952

162. Potassium transport via diffusion (extracellular to periplasm)
   potassium [extracellular] ⇌ potassium [periplasm]
   Genes: ECO111_0303 or ECO111_0997 or ECO111_1769 or ECO111_2952

163. L-LACtex
   L-Lactate [extracellular] ⇌ L-Lactate [periplasm]
   Genes: ECO111_0997 or ECO111_1769 or ECO111_2952 or ECO111_0303

164. L-alanyl-D-glutamate transport via diffusion (extracellular to periplasm)
   L-alanine-D-glutamate [extracellular] ⇌ L-alanine-D-glutamate [periplasm]
   Genes: ECO111_2952 or ECO111_1769 or ECO111_0303 or ECO111_0997

165. L-alanyl-L-glutamate transport via diffusion (extracellular to periplasm)
   L-alanine-L-glutamate [extracellular] ⇌ L-alanine-L-glutamate [periplasm]
   Genes: ECO111_2952 or ECO111_1769 or ECO111_0303 or ECO111_0997

166. Lactose transport via diffusion (extracellular to periplasm)
   Lactose [extracellular] ⇌ Lactose [periplasm]
   Genes: ECO111_0303 or ECO111_0997 or ECO111_1769 or ECO111_2952

167. L-leucine transport via diffusion (extracellular to periplasm)
   L-Leucine [extracellular] ⇌ L-Leucine [periplasm]
   Genes: ECO111_0303 or ECO111_0997 or ECO111_1769 or ECO111_2952

168. Lipoate transport via diffusion (extracellular to periplasm)
   Lipoate [extracellular] ⇌ Lipoate [periplasm]
   Genes: ECO111_1769 or ECO111_2952 or ECO111_0997 or ECO111_0303

169. L-lysine transport via diffusion (extracellular to periplasm)
   L-Lysine [extracellular] ⇌ L-Lysine [periplasm]
   Genes: ECO111_0303 or ECO111_0997 or ECO111_1769 or ECO111_2952

170. L-Lyxose transport via diffusion (extracellular to periplasm)
   L-Lyxose [extracellular] ⇌ L-Lyxose [periplasm]
   Genes: ECO111_0303 or ECO111_0997 or ECO111_1769 or ECO111_2952

171. D-Malate transport via diffusion (extracellular to periplasm)
   D-Malate [extracellular] ⇌ D-Malate [periplasm]
   Genes: ECO111_2952 or ECO111_1769 or ECO111_0303 or ECO111_0997

172. Malate transport via diffusion (extracellular to periplasm)
   L-Malate [extracellular] ⇌ L-Malate [periplasm]
   Genes: ECO111_0303 or ECO111_0997 or ECO111_1769 or ECO111_2952

173. Mannose 6-phosphate transport via diffusion (extracellular to periplasm)
   D-Mannose 6-phosphate [extracellular] ⇌ D-Mannose 6-phosphate [periplasm]
   Genes: ECO111_0303 or ECO111_0997 or ECO111_1769 or ECO111_2952

174. 2-O-alpha-mannosyl-D-glycerate transport via diffusion (extracellular to periplasm)
   2(alpha-D-Mannosyl)-D-glycerate [extracellular] ⇌ 2(alpha-D-Mannosyl)-D-glycerate [periplasm]
   Genes: ECO111_0303 or ECO111_0997 or ECO111_1769 or ECO111_2952

175. D-mannose transport via diffusion (extracellular to periplasm)
   D-Mannose [extracellular] ⇌ D-Mannose [periplasm]
   Genes: ECO111_0303 or ECO111_0997 or ECO111_1769 or ECO111_2952

176. Melibiose transport via diffusion (extracellular to periplasm)
   Melibiose [extracellular] ⇌ Melibiose [periplasm]
   Genes: ECO111_0303 or ECO111_0997 or ECO111_1769 or ECO111_2952

177. Methanol transport via diffusion (extracellular to periplasm)
   Methanol [extracellular] ⇌ Methanol [periplasm]
   Genes: ECO111_1769 or ECO111_0997 or ECO111_2952 or ECO111_0303

178. D-methionine transport via diffusion (extracellular to periplasm)
   D-Methionine [extracellular] ⇌ D-Methionine [periplasm]
   Genes: ECO111_0303 or ECO111_0997 or ECO111_1769 or ECO111_2952

179. L-methionine S-oxide diffusion (extracellular)
   L-Methionine Sulfoxide [extracellular] ⇌ L-Methionine Sulfoxide [periplasm]
   Genes: ECO111_0303 or ECO111_0997 or ECO111_1769 or ECO111_2952

180. L-methionine R-oxide diffusion (extracellular)
   L-methionine-R-sulfoxide [extracellular] ⇌ L-methionine-R-sulfoxide [periplasm]
   Genes: ECO111_0303 or ECO111_0997 or ECO111_1769 or ECO111_2952

181. L-methionine transport via diffusion (extracellular to periplasm)
   L-Methionine [extracellular] ⇌ L-Methionine [periplasm]
   Genes: ECO111_0303 or ECO111_0997 or ECO111_1769 or ECO111_2952

182. Magnesium (Mg+2) transport via diffusion (extracellular to periplasm)
   magnesium [extracellular] ⇌ magnesium [periplasm]
   Genes: ECO111_0303 or ECO111_0997 or ECO111_1769 or ECO111_2952

183. Minocycline transport via diffusion (extracellular to periplasm)
   minocycline [extracellular] ⇌ minocycline [periplasm]
   Genes: ECO111_1769 or ECO111_2952 or ECO111_0997 or ECO111_0303

184. S-methyl-L-methionine transport via diffusion (extracellular to periplasm)
   S-Methyl-L-methionine [extracellular] ⇌ S-Methyl-L-methionine [periplasm]
   Genes: ECO111_0303 or ECO111_0997 or ECO111_1769 or ECO111_2952

185. Mannitol transport via diffusion (extracellular to periplasm)
   D-Mannitol [extracellular] ⇌ D-Mannitol [periplasm]
   Genes: ECO111_0303 or ECO111_0997 or ECO111_1769 or ECO111_2952

186. Manganese (Mn+2) transport via diffusion (extracellular to periplasm)
   Mn2+ [extracellular] ⇌ Mn2+ [periplasm]
   Genes: ECO111_0303 or ECO111_0997 or ECO111_1769 or ECO111_2952

187. Molybdate transport via diffusion (extracellular to periplasm)
   Molybdate [extracellular] ⇌ Molybdate [periplasm]
   Genes: ECO111_0303 or ECO111_0997 or ECO111_1769 or ECO111_2952

188. Methanesulfonate transport via diffusion (extracellular to periplasm)
   methanesulfonate [extracellular] ⇌ methanesulfonate [periplasm]
   Genes: ECO111_0303 or ECO111_0997 or ECO111_1769 or ECO111_2952

189. Nitrious oxide transport via diffusion (extracellular to periplasm)
   Nitrous oxide [extracellular] ⇌ Nitrous oxide [periplasm]
   Genes: ECO111_0303 or ECO111_0997 or ECO111_1769 or ECO111_2952

190. Nicotinic acid transport via diffusion (extracellular to periplasm)
   Nicotinate [extracellular] ⇌ Nicotinate [periplasm]
   Genes: ECO111_0303 or ECO111_0997 or ECO111_1769 or ECO111_2952

191. Sodium transport via diffusion (extracellular to periplasm)
   Sodium [extracellular] ⇌ Sodium [periplasm]
   Genes: ECO111_0303 or ECO111_0997 or ECO111_1769 or ECO111_2952

192. Ammonia transport via diffusion (extracellular to periplasm)
   Ammonium [extracellular] ⇌ Ammonium [periplasm]
   Genes: ECO111_0303 or ECO111_0997 or ECO111_1769 or ECO111_2952

193. Nickel transport via diffusion (extracellular to periplasm)
   nickel [extracellular] ⇌ nickel [periplasm]
   Genes: ECO111_0303 or ECO111_0997 or ECO111_1769 or ECO111_2952

194. NMN transport via diffusion (extracellular to periplasm)
   NMN [extracellular] ⇌ NMN [periplasm]
   Genes: ECO111_0303 or ECO111_0997 or ECO111_1769 or ECO111_2952

195. Nitrite transport via diffusion (extracellular to periplasm)
   Nitrite [extracellular] ⇌ Nitrite [periplasm]
   Genes: ECO111_0303 or ECO111_0997 or ECO111_1769 or ECO111_2952

196. Nitrate transport via diffusion (extracellular to periplasm)
   Nitrate [extracellular] ⇌ Nitrate [periplasm]
   Genes: ECO111_1769 or ECO111_0303 or ECO111_0997 or ECO111_2952

197. Nitric oxide transport via diffusion (extracellular to periplasm)
   Nitric oxide [extracellular] ⇌ Nitric oxide [periplasm]
   Genes: ECO111_0303 or ECO111_0997 or ECO111_1769 or ECO111_2952

198. Superoxide anion transport via diffusion (extracellular to periplasm)
   Superoxide anion [extracellular] ⇌ Superoxide anion [periplasm]
   Genes: ECO111_1769 or ECO111_2952 or ECO111_0303 or ECO111_0997

199. Oxygen transport via diffusion (extracellular to periplasm)
   O2 [extracellular] ⇌ O2 [periplasm]
   Genes: ECO111_0303 or ECO111_0997 or ECO111_1769 or ECO111_2952

200. Octanoate transport via diffusion (extracellular to periplasm)
   octanoate (n-C8:0) [extracellular] ⇌ octanoate (n-C8:0) [periplasm]
   Genes: ECO111_0303 or ECO111_0997 or ECO111_1769 or ECO111_2952

201. Ornithine transport via diffusion (extracellular to periplasm)
   Ornithine [extracellular] ⇌ Ornithine [periplasm]
   Genes: ECO111_0303 or ECO111_0997 or ECO111_1769 or ECO111_2952

202. Orotate transport via diffusion (extracellular to periplasm)
   Orotate [extracellular] ⇌ Orotate [periplasm]
   Genes: ECO111_2952 or ECO111_1769 or ECO111_0997 or ECO111_0303

203. Phenethylacetaldehyde transport via diffusion (extracellular to periplasm)
   Phenylacetaldehyde [extracellular] ⇌ Phenylacetaldehyde [periplasm]
   Genes: ECO111_0303 or ECO111_0997 or ECO111_1769 or ECO111_2952

204. Phenethylamine transport via diffusion (extracellular to periplasm)
   Phenethylamine [extracellular] ⇌ Phenethylamine [periplasm]
   Genes: ECO111_0303 or ECO111_0997 or ECO111_1769 or ECO111_2952

205. L-phenylalanine transport via diffusion (extracellular to periplasm)
   L-Phenylalanine [extracellular] ⇌ L-Phenylalanine [periplasm]
   Genes: ECO111_0303 or ECO111_0997 or ECO111_1769 or ECO111_2952

206. Phosphate transport via diffusion (extracellular to periplasm)
   Phosphate [extracellular] ⇌ Phosphate [periplasm]
   Genes: ECO111_0303 or ECO111_0997 or ECO111_1769 or ECO111_2952

207. Pantothenate transport via diffusion (extracellular to periplasm)
   (R)-Pantothenate [extracellular] ⇌ (R)-Pantothenate [periplasm]
   Genes: ECO111_0303 or ECO111_0997 or ECO111_1769 or ECO111_2952

208. Propanal transport via diffusion (extracellular to periplasm)
   Propanal [extracellular] ⇌ Propanal [periplasm]
   Genes: ECO111_0303 or ECO111_0997 or ECO111_1769 or ECO111_2952

209. Propionate transport via diffusion
   Propionate (n-C3:0) [extracellular] ⇌ Propionate (n-C3:0) [periplasm]
   Genes: ECO111_1769 or ECO111_0997 or ECO111_2952 or ECO111_0303

210. 3-phenylpropionate transport via diffusion (extracellular to periplasm)
   Phenylpropanoate [extracellular] ⇌ Phenylpropanoate [periplasm]
   Genes: ECO111_0303 or ECO111_0997 or ECO111_1769 or ECO111_2952

211. Phosphonate transport via diffusion (extracellular to periplasm)
   Phosphonate [extracellular] ⇌ Phosphonate [periplasm]
   Genes: ECO111_0303 or ECO111_0997 or ECO111_1769 or ECO111_2952

212. L-Prolinylglycine transport via diffusion (extracellular to periplasm)
   L-Prolinylglycine [extracellular] ⇌ L-Prolinylglycine [periplasm]
   Genes: ECO111_0303 or ECO111_0997 or ECO111_1769 or ECO111_2952

213. L-proline transport via diffusion (extracellular to periplasm)
   L-Proline [extracellular] ⇌ L-Proline [periplasm]
   Genes: ECO111_1769 or ECO111_2952 or ECO111_0303 or ECO111_0997

214. Psicoselysine transporter via diffusion (extracellular)
   psicoselysine [extracellular] ⇌ psicoselysine [periplasm]
   Genes: ECO111_2952 or ECO111_1769 or ECO111_0303 or ECO111_0997

215. Phospho-L-serine transport via diffusion (extracellular to periplasm)
   O-Phospho-L-serine [extracellular] ⇌ O-Phospho-L-serine [periplasm]
   Genes: ECO111_0303 or ECO111_0997 or ECO111_1769 or ECO111_2952

216. Putrescine transport via diffusion (extracellular to periplasm)
   Putrescine [extracellular] ⇌ Putrescine [periplasm]
   Genes: ECO111_0303 or ECO111_0997 or ECO111_1769 or ECO111_2952

217. Pyridoxamine transport via diffusion (extracellular)
   Pyridoxamine [extracellular] ⇌ Pyridoxamine [periplasm]
   Genes: ECO111_2952 or ECO111_0997 or ECO111_1769 or ECO111_0303

218. Pyridoxine transport via diffusion (extracellular)
   Pyridoxine [extracellular] ⇌ Pyridoxine [periplasm]
   Genes: ECO111_2952 or ECO111_0997 or ECO111_1769 or ECO111_0303

219. Pyridoxal transport via diffusion (extracellular)
   Pyridoxal [extracellular] ⇌ Pyridoxal [periplasm]
   Genes: ECO111_2952 or ECO111_0997 or ECO111_1769 or ECO111_0303

220. Pyruvate transport via diffusion (extracellular to periplasm)
   Pyruvate [extracellular] ⇌ Pyruvate [periplasm]
   Genes: ECO111_0303 or ECO111_0997 or ECO111_1769 or ECO111_2952

221. Quinate transport via diffusion (extracellular to periplasm)
   Quinate [extracellular] ⇌ Quinate [periplasm]
   Genes: ECO111_2952 or ECO111_1769 or ECO111_0303 or ECO111_0997

222. Ribose 5-phosphate transport via diffusion (extracellular to periplasm)
   alpha-D-Ribose 5-phosphate [extracellular] ⇌ alpha-D-Ribose 5-phosphate [periplasm]
   Genes: ECO111_0303 or ECO111_0997 or ECO111_1769 or ECO111_2952

223. Ribose transport via diffusion (extracellular to periplasm)
   D-Ribose [extracellular] ⇌ D-Ribose [periplasm]
   Genes: ECO111_0303 or ECO111_0997 or ECO111_1769 or ECO111_2952

224. L-rhamnose transport via diffusion (extracellular to periplasm)
   L-Rhamnose [extracellular] ⇌ L-Rhamnose [periplasm]
   Genes: ECO111_2952 or ECO111_0303 or ECO111_0997 or ECO111_1769

225. D-sorbitol transport via diffusion (extracellular to periplasm)
   D-Sorbitol [extracellular] ⇌ D-Sorbitol [periplasm]
   Genes: ECO111_0303 or ECO111_0997 or ECO111_1769 or ECO111_2952

226. Selenate transport via diffusion (extracellular to periplasm)
   Selenate [extracellular] ⇌ Selenate [periplasm]
   Genes: ECO111_1769 or ECO111_0997 or ECO111_2952 or ECO111_0303

227. L-serine transport via diffusion (extracellular to periplasm)
   L-Serine [extracellular] ⇌ L-Serine [periplasm]
   Genes: ECO111_0303 or ECO111_0997 or ECO111_1769 or ECO111_2952

228. Shikimate transport via diffusion (extracellular to periplasm)
   Shikimate [extracellular] ⇌ Shikimate [periplasm]
   Genes: ECO111_0303 or ECO111_0997 or ECO111_1769 or ECO111_2952

229. Selenite transport via diffusion (extracellular to periplasm)
   selenite [extracellular] ⇌ selenite [periplasm]
   Genes: ECO111_1769 or ECO111_0997 or ECO111_2952 or ECO111_0303

230. SO2 transport via diffusion (extracellular to periplasm)
   sulfur dioxide [extracellular] ⇌ sulfur dioxide [periplasm]
   Genes: ECO111_0303 or ECO111_0997 or ECO111_1769 or ECO111_2952

231. Sulfite transport via diffusion (extracellular to periplasm)
   Sulfite [extracellular] ⇌ Sulfite [periplasm]
   Genes: ECO111_0303 or ECO111_0997 or ECO111_1769 or ECO111_2952

232. Sulfate transport via diffusion (extracellular to periplasm)
   Sulfate [extracellular] ⇌ Sulfate [periplasm]
   Genes: ECO111_0303 or ECO111_0997 or ECO111_1769 or ECO111_2952

233. Spermidine transport via diffusion (extracellular to periplasm)
   Spermidine [extracellular] ⇌ Spermidine [periplasm]
   Genes: ECO111_0303 or ECO111_0997 or ECO111_1769 or ECO111_2952

234. Succinate transport via diffusion (extracellular to periplasm)
   Succinate [extracellular] ⇌ Succinate [periplasm]
   Genes: ECO111_0303 or ECO111_0997 or ECO111_1769 or ECO111_2952

235. Sucrose transport transport via diffusion (extracellular to periplasm)
   Sucrose [extracellular] ⇌ Sucrose [periplasm]
   Genes: ECO111_0303 or ECO111_0997 or ECO111_1769 or ECO111_2952

236. Sulfoaceate transport via diffusion (extracellular to periplasm)
   sulfoacetate [extracellular] ⇌ sulfoacetate [periplasm]
   Genes: ECO111_1769 or ECO111_2952 or ECO111_0303 or ECO111_0997

237. D-tartrate transport via diffusion (extracellular to periplasm)
   D-tartrate [extracellular] ⇌ D-tartrate [periplasm]
   Genes: ECO111_1769 or ECO111_2952 or ECO111_0303 or ECO111_0997

238. Tartrate transport via diffusion (extracellular to periplasm)
   L-tartrate [extracellular] ⇌ L-tartrate [periplasm]
   Genes: ECO111_0303 or ECO111_0997 or ECO111_1769 or ECO111_2952

239. Taurine transport via diffusion (extracellular to periplasm)
   Taurine [extracellular] ⇌ Taurine [periplasm]
   Genes: ECO111_0303 or ECO111_0997 or ECO111_1769 or ECO111_2952

240. Thiocyanate transport via diffusion (extracellular to periplasm)
   Thiocyanate [extracellular] ⇌ Thiocyanate [periplasm]
   Genes: ECO111_0303 or ECO111_0997 or ECO111_1769 or ECO111_2952

241. Thymidine transport via diffusion (extracellular to periplasm)
   Thymidine [extracellular] ⇌ Thymidine [periplasm]
   Genes: ECO111_0303 or ECO111_0997 or ECO111_1769 or ECO111_2952

242. Thiamine transport via diffusion (extracellular to periplasm)
   Thiamin [extracellular] ⇌ Thiamin [periplasm]
   Genes: ECO111_0303 or ECO111_0997 or ECO111_1769 or ECO111_2952

243. Phospho-L-threonine transport via diffusion (extracellular to periplasm)
   L-Threonine O-3-phosphate [extracellular] ⇌ L-Threonine O-3-phosphate [periplasm]
   Genes: ECO111_0303 or ECO111_0997 or ECO111_1769 or ECO111_2952

244. L-threonine transport via diffusion (extracellular to periplasm)
   L-Threonine [extracellular] ⇌ L-Threonine [periplasm]
   Genes: ECO111_0303 or ECO111_0997 or ECO111_1769 or ECO111_2952

245. Thymine transport via diffusion (extracellular to periplasm)
   Thymine [extracellular] ⇌ Thymine [periplasm]
   Genes: ECO111_0997 or ECO111_1769 or ECO111_2952 or ECO111_0303

246. Trimethylamine N-oxide transport via diffusion (extracellular to periplasm)
   Trimethylamine N-oxide [extracellular] ⇌ Trimethylamine N-oxide [periplasm]
   Genes: ECO111_0303 or ECO111_0997 or ECO111_1769 or ECO111_2952

247. Trimethylamine transport via diffusion (extracellular to periplasm)
   trimethylamine [extracellular] ⇌ trimethylamine [periplasm]
   Genes: ECO111_0303 or ECO111_0997 or ECO111_1769 or ECO111_2952

248. Trehalose transport via diffusion (extracellular to periplasm)
   Trehalose [extracellular] ⇌ Trehalose [periplasm]
   Genes: ECO111_0303 or ECO111_0997 or ECO111_1769 or ECO111_2952

249. L-tryptophan transport via diffusion (extracellular to periplasm)
   L-Tryptophan [extracellular] ⇌ L-Tryptophan [periplasm]
   Genes: ECO111_0303 or ECO111_0997 or ECO111_1769 or ECO111_2952

250. Thiosulfate transport via diffusion (extracellular to periplasm)
   Thiosulfate [extracellular] ⇌ Thiosulfate [periplasm]
   Genes: ECO111_0303 or ECO111_0997 or ECO111_1769 or ECO111_2952

251. Tetracycline transport via diffusion (extracellular to periplasm)
   tetracycline [extracellular] ⇌ tetracycline [periplasm]
   Genes: ECO111_1769 or ECO111_2952 or ECO111_0997 or ECO111_0303

252. Tungstate transport via diffusion (extracellular to periplasm)
   tungstate [extracellular] ⇌ tungstate [periplasm]
   Genes: ECO111_2952 or ECO111_1769 or ECO111_0303 or ECO111_0997

253. Tyramine transport via diffusion (extracellular to periplasm)
   Tyramine [extracellular] ⇌ Tyramine [periplasm]
   Genes: ECO111_0303 or ECO111_0997 or ECO111_1769 or ECO111_2952

254. Phopho-L-tyrosine transport via diffusion (extracellular to periplasm)
   Phosphotyrosine [extracellular] ⇌ Phosphotyrosine [periplasm]
   Genes: ECO111_2952 or ECO111_0303 or ECO111_0997 or ECO111_1769

255. L-tyrosine transport via diffusion (extracellular to periplasm)
   L-Tyrosine [extracellular] ⇌ L-Tyrosine [periplasm]
   Genes: ECO111_0303 or ECO111_0997 or ECO111_1769 or ECO111_2952

256. UDP-N-acetyl-D-glucosamine transport via diffusion (extracellular to periplasm)
   UDP-N-acetyl-D-glucosamine [extracellular] ⇌ UDP-N-acetyl-D-glucosamine [periplasm]
   Genes: ECO111_0303 or ECO111_0997 or ECO111_1769 or ECO111_2952

257. UDP-N-acetyl-D-galactosamine transport via diffusion (extracellular to periplasm)
   UDP-N-acetyl-D-galactosamine [extracellular] ⇌ UDP-N-acetyl-D-galactosamine [periplasm]
   Genes: ECO111_0303 or ECO111_0997 or ECO111_1769 or ECO111_2952

258. UDPgalactose transport via diffusion (extracellular to periplasm)
   UDPgalactose [extracellular] ⇌ UDPgalactose [periplasm]
   Genes: ECO111_0303 or ECO111_0997 or ECO111_1769 or ECO111_2952

259. UDP-D-glucuronate transport via diffusion (extracellular to periplasm)
   UDP-D-glucuronate [extracellular] ⇌ UDP-D-glucuronate [periplasm]
   Genes: ECO111_0303 or ECO111_0997 or ECO111_1769 or ECO111_2952

260. UDPglucose transport via diffusion (extracellular to periplasm)
   UDPglucose [extracellular] ⇌ UDPglucose [periplasm]
   Genes: ECO111_0303 or ECO111_0997 or ECO111_1769 or ECO111_2952

261. UMP transport via diffusion (extracellular to periplasm)
   UMP [extracellular] ⇌ UMP [periplasm]
   Genes: ECO111_0997 or ECO111_1769 or ECO111_2952 or ECO111_0303

262. Uracil transport via diffusion (extracellular to periplasm)
   Uracil [extracellular] ⇌ Uracil [periplasm]
   Genes: ECO111_0303 or ECO111_0997 or ECO111_1769 or ECO111_2952

263. Urea transport via diffusion (extracellular to periplasm)
   Urea [extracellular] ⇌ Urea [periplasm]
   Genes: ECO111_0303 or ECO111_0997 or ECO111_1769 or ECO111_2952

264. L-valine transport via diffusion (extracellular to periplasm)
   L-Valine [extracellular] ⇌ L-Valine [periplasm]
   Genes: ECO111_0303 or ECO111_0997 or ECO111_1769 or ECO111_2952

265. Xanthine transport via diffusion (extracellular to periplasm)
   Xanthine [extracellular] ⇌ Xanthine [periplasm]
   Genes: ECO111_0303 or ECO111_0997 or ECO111_1769 or ECO111_2952

266. XMP transport via diffusion (extracellular to periplasm)
   Xanthosine 5'-phosphate [extracellular] ⇌ Xanthosine 5'-phosphate [periplasm]
   Genes: ECO111_0303 or ECO111_0997 or ECO111_1769 or ECO111_2952

267. Xanthosine transport via diffusion (extracellular to periplasm)
   Xanthosine [extracellular] ⇌ Xanthosine [periplasm]
   Genes: ECO111_0303 or ECO111_0997 or ECO111_1769 or ECO111_2952

268. L-xylulose transport via diffusion (extracellular to periplasm)
   L-Xylulose [extracellular] ⇌ L-Xylulose [periplasm]
   Genes: ECO111_0303 or ECO111_0997 or ECO111_1769 or ECO111_2952

269. D-xylose transport via diffusion (extracellular to periplasm)
   D-Xylose [extracellular] ⇌ D-Xylose [periplasm]
   Genes: ECO111_0303 or ECO111_0997 or ECO111_1769 or ECO111_2952

270. Zinc (Zn+2) transport via diffusion (extracellular to periplasm)
   Zinc [extracellular] ⇌ Zinc [periplasm]
   Genes: ECO111_0303 or ECO111_0997 or ECO111_1769 or ECO111_2952

271. D-arabinose transport via diffusion (extracellular to periplasm)
   D-Arabinose [extracellular] ⇌ D-Arabinose [periplasm]
   Genes: ECO111_0303 or ECO111_0997 or ECO111_1769 or ECO111_2952

Subsystem: Transport, Outer Membrane Porin